Tyrosine, Tryptophan, and Phenylalanine Metabolism in Pseudomonas aeruginosa PAO1
Subsystem of pair5_40-250GAP (csiro/PLUM), a genome-scale metabolic model of Pseudomonas aeruginosa PAO1. It holds 12 reactions and 18 genes.
The model file names no subsystems; reactions are grouped by the subsystem or pathway that their identifiers have in BiGG, VMH, KEGG or MetaCyc, so a group may be only a fragment of its pathway.

1. anthranilate phosphoribosyltransferase (ANPRT), EC 2.4.2.18
   Anthranilate + 5-Phospho-alpha-D-ribose 1-diphosphate → Diphosphate + N-(5-Phospho-D-ribosyl)anthranilate  (cytosol)
   Genes: trpD [PA0650]

2. 3-dehydroquinate synthase (DHQS), EC 4.2.3.4
   2-Dehydro-3-deoxy-D-arabino-heptonate 7-phosphate → 3-Dehydroquinate + Phosphate  (cytosol)
   Genes: aroB [PA5038]

3. indole-3-glycerol-phosphate synthase (IGPS), EC 4.1.1.48
   1-(2-Carboxyphenylamino)-1-deoxy-D-ribulose 5-phosphate + H+ → C'-(3-Indolyl)-glycerol 3-phosphate + CO2 + H2O  (cytosol)
   Genes: trpC [PA0651]

4. tryptophan synthase (indoleglycerol phosphate) (TRPS1), EC 4.2.1.20
   C'-(3-Indolyl)-glycerol 3-phosphate + L-Serine → Glyceraldehyde 3-phosphate + H2O + L-Tryptophan  (cytosol)
   Genes: trpA [PA0035] and trpB [PA0036]

5. phenylalanine transaminase (PHETA1), EC 2.6.1.1, 2.6.1.5, 2.6.1.57
   2-Oxoglutarate + L-Phenylalanine ⇌ L-Glutamate + Phenylpyruvate  (cytosol)
   Genes: phhC [PA0870] or PA3139

6. tyrosine transaminase (TYRTA), EC 2.6.1.1, 2.6.1.5, 2.6.1.57
   2-Oxoglutarate + L-Tyrosine ⇌ 3-(4-Hydroxyphenyl)pyruvate + L-Glutamate  (cytosol)
   Genes: PA4722 or PA3798 or PA4132 or PA2032 or PA2828 or PA2897 or PA3659

7. shikimate kinase (SHKK), EC 2.7.1.71
   ATP + Shikimate → ADP + H+ + Shikimate 5-phosphate  (cytosol)
   Genes: aroK [PA5039]

8. 3-phosphoshikimate 1-carboxyvinyltransferase (PSCVT), EC 2.5.1.19
   Phosphoenolpyruvate + Shikimate 5-phosphate ⇌ 5-O-(1-Carboxyvinyl)-3-phosphoshikimate + Phosphate  (cytosol)
   Genes: PA3164

9. chorismate synthase (CHORS), EC 4.2.3.5
   5-O-(1-Carboxyvinyl)-3-phosphoshikimate → Chorismate + Phosphate  (cytosol)
   Genes: aroC [PA1681]

10. chorismate mutase (CHORM), EC 5.4.99.5
   Chorismate → Prephenate  (cytosol)
   Genes: pheA [PA3166]

11. prephenate dehydrogenase (PPND), EC 1.3.1.12
   NAD+ + Prephenate → 3-(4-Hydroxyphenyl)pyruvate + CO2 + NADH  (cytosol)
   Genes: PA3164

12. prephenate dehydratase (PPNDH), EC 4.2.1.51, 4.2.1.91
   H+ + Prephenate → CO2 + H2O + Phenylpyruvate  (cytosol)
   Genes: pheA [PA3166]